Pathway: 2-Oxocarboxylic acid metabolism - Silurus meridionalis (southern catfish)
KEGG pathway smeo01210
Organism: Silurus meridionalis (southern catfish) (Eukaryotes > Animals > Fishes > Siluriformes)
The steps and any description are KEGG's general ones. This genome's genes are matched to them by orthology.
Class: Pathway map

2-Oxocarboxylic acids, also called 2-oxo acids and alpha-keto acids, are the most elementary set of metabolites that includes pyruvate (2-oxopropanoate), 2-oxobutanoate, oxaloacetate (2-oxosuccinate) and 2-oxoglutarate. This diagram illustrates the architecture of chain extension and modification reaction modules for 2-oxocarboxylic acids. The chain extension module RM001 is a tricarboxylic pathway where acetyl-CoA derived carbon is used to extend the chain length by one. The chain modification modules RM002 (including RM032) and RM033, together with a reductive amination step (RC00006 or RC00036), generate basic and branched-chain amino acids, respectively. The modification module RM030 is used in the biosynthesis of glucosinolates, a class of plant secondary metabolites, for conversion to oxime followed by addition of thio-glucose moiety. Furthermore, the chain extension from 2-oxoadipate to 2-oxosuberate is followed by coenzyme B biosynthesis in methonogenic archaea.

Citrate cycle, first carbon oxidation, oxaloacetate => 2-oxoglutarate (module M00010, complete in this genome):
1) Oxaloacetate + Acetyl-CoA => Citrate. Citrate + CoA <=> Acetyl-CoA + H2O + Oxaloacetate (R00351, EC 2.3.3.1). Catalysed by citrate synthase: cs (124398870).
2) Citrate => Isocitrate. Citrate <=> cis-Aconitate + H2O (R01325, EC 4.2.1.3). Catalysed by aconitate hydratase: aco1 (124387328), aco2 (124389106). Then: Isocitrate <=> cis-Aconitate + H2O (R01900, EC 4.2.1.3). Catalysed by aconitate hydratase: aco1, aco2. Alternatively: Citrate <=> Isocitrate (R01324, EC 4.2.1.3). Catalysed by aconitate hydratase: aco1, aco2.
3) Isocitrate => 2-Oxoglutarate. Isocitrate + NADP+ <=> Oxalosuccinate + NADPH + H+ (R01899, EC 1.1.1.42). Catalysed by isocitrate dehydrogenase: idh1 (124382716), idh2 (124395588). Then: Oxalosuccinate <=> 2-Oxoglutarate + CO2 (R00268, EC 1.1.1.42). Catalysed by isocitrate dehydrogenase: idh1, idh2. Alternatively: Isocitrate + NADP+ <=> 2-Oxoglutarate + CO2 + NADPH + H+ (R00267, EC 1.1.1.42). Catalysed by isocitrate dehydrogenase: idh1, idh2. Alternatively: Isocitrate + NAD+ <=> 2-Oxoglutarate + CO2 + NADH + H+ (R00709, EC 1.1.1.41). Catalysed by isocitrate dehydrogenase (NAD+): idh3a (124392761), idh3b (124397942), 124398739, idh3g (124399285).

Further reactions:
* 3-Methyl-2-oxobutanoic acid <=> L-Valine. L-Valine + 2-Oxoglutarate <=> 3-Methyl-2-oxobutanoic acid + L-Glutamate (R01214, EC 2.6.1.42). Catalysed by branched-chain amino acid aminotransferase: bcat2 (124396732), bcat1 (124401022).
* (S)-3-Methyl-2-oxopentanoic acid <=> L-Isoleucine. L-Isoleucine + 2-Oxoglutarate <=> (S)-3-Methyl-2-oxopentanoic acid + L-Glutamate (R02199, EC 2.6.1.42). Catalysed by branched-chain amino acid aminotransferase: bcat2, bcat1.
* L-Glutamate => N-Acetyl-L-glutamate. Acetyl-CoA + L-Glutamate <=> CoA + N-Acetyl-L-glutamate (R00259, EC 2.3.1.1). Catalysed by N-acetylglutamate synthase: nags (124397392).
* N-Acetylornithine => L-Ornithine. N-Acetylornithine + H2O <=> Acetate + L-Ornithine (R00669, EC 3.5.1.14). Catalysed by aminoacylase: 124402449.
* 2-Oxoglutarate <=> L-Glutamate. L-Alanine + 2-Oxoglutarate <=> Pyruvate + L-Glutamate (R00258, EC 2.6.1.2). Catalysed by alanine transaminase: gpt2 (124380087), 124387814, si:ch211-217a12.1 (124388953), gpt (124402788).
* Links 2-Oxoglutarate + L-Phenylalanine and L-Glutamate + Phenylpyruvate. L-Phenylalanine + 2-Oxoglutarate <=> Phenylpyruvate + L-Glutamate (R00694, EC 2.6.1.1). Catalysed by aspartate aminotransferase, cytoplasmic: got1 (124376080), got1l1 (124399647); aspartate aminotransferase, mitochondrial: got2a (124396159).
* Links 2-Oxoglutarate + L-Tyrosine and L-Glutamate + 3-(4-Hydroxyphenyl)pyruvate. L-Tyrosine + 2-Oxoglutarate <=> 3-(4-Hydroxyphenyl)pyruvate + L-Glutamate (R00734, EC 2.6.1.1). Catalysed by aspartate aminotransferase, cytoplasmic: got1, got1l1; aspartate aminotransferase, mitochondrial: got2a.
* 2-Oxoglutarate => Succinyl-CoA. 2-Oxoglutarate + CoA + NAD+ <=> Succinyl-CoA + CO2 + NADH + H+ (R08549, EC 1.2.1.105). Catalysed by 2-oxoglutarate dehydrogenase E1 component: ogdhb (124393238), ogdhl (124394690), ogdha (124399826); dihydrolipoyl dehydrogenase: dldh (124392208); 2-oxoglutarate dehydrogenase E2 component (dihydrolipoamide succinyltransferase): dlst (124389933).
* 2-Oxoadipate => Glutaryl-CoA. 2-Oxoadipate + CoA + NAD+ <=> Glutaryl-CoA + CO2 + NADH + H+ (R01933, EC 1.2.1.-). Catalysed by dihydrolipoyl dehydrogenase: dldh; 2-oxoglutarate dehydrogenase E2 component (dihydrolipoamide succinyltransferase): dlst; 2-oxoadipate dehydrogenase E1 component: dhtkd1 (124392776).
* 2-Oxoadipate <=> L-2-Aminoadipate. L-2-Aminoadipate + 2-Oxoglutarate <=> 2-Oxoadipate + L-Glutamate (R01939, EC 2.6.1.39). Catalysed by kynurenine/2-aminoadipate aminotransferase: aadat (124387181).
* Pyruvate => Acetyl-CoA. Pyruvate + CoA + NAD+ <=> Acetyl-CoA + CO2 + NADH + H+ (R00209, EC 1.2.1.104). Catalysed by pyruvate dehydrogenase E1 component subunit alpha: pdha1b (124375316), pdha1a (124379344); pyruvate dehydrogenase E1 component subunit beta: pdhb (124402318); dihydrolipoyl dehydrogenase: dldh; pyruvate dehydrogenase E2 component (dihydrolipoyllysine-residue acetyltransferase): dlat (124398127).
* 3-Methyl-2-oxobutanoic acid => 2-Methylpropanoyl-CoA. 3-Methyl-2-oxobutanoic acid + CoA + NAD+ <=> 2-Methylpropanoyl-CoA + CO2 + NADH + H+ (R01210, EC 1.2.1.25). Catalysed by 2-oxoisovalerate dehydrogenase E1 component subunit alpha: bckdha (124396242); 2-oxoisovalerate dehydrogenase E1 component subunit beta: bckdhb (124385127); dihydrolipoyl dehydrogenase: dldh; 2-oxoisovalerate dehydrogenase E2 component (dihydrolipoyl transacylase): dbt (124391150).
* 2-Oxobutanoate <=> (S)-2-Aminobutanoate. (S)-2-Aminobutanoate + 2-Oxoglutarate <=> 2-Oxobutanoate + L-Glutamate (R10991, EC 2.6.1.42). Catalysed by branched-chain amino acid aminotransferase: bcat2, bcat1.
* 2-Oxobutanoate <=> (S)-2-Aminobutanoate. L-Alanine + 2-Oxobutanoate <=> Pyruvate + (S)-2-Aminobutanoate (R10992, EC 2.6.1.44). Catalysed by alanine-glyoxylate transaminase / (R)-3-amino-2-methylpropionate-pyruvate transaminase: agxt2 (124398429).
* (S)-3-Methyl-2-oxopentanoic acid => (S)-2-Methylbutanoyl-CoA. (S)-3-Methyl-2-oxopentanoic acid + CoA + NAD+ <=> (S)-2-Methylbutanoyl-CoA + CO2 + NADH + H+ (R03171, EC 1.2.1.25). Catalysed by 2-oxoisovalerate dehydrogenase E1 component subunit alpha: bckdha; 2-oxoisovalerate dehydrogenase E1 component subunit beta: bckdhb; dihydrolipoyl dehydrogenase: dldh; 2-oxoisovalerate dehydrogenase E2 component (dihydrolipoyl transacylase): dbt.
* Oxaloacetate <=> L-Aspartate. L-Aspartate + 2-Oxoglutarate <=> Oxaloacetate + L-Glutamate (R00355, EC 2.6.1.1). Catalysed by aspartate aminotransferase, cytoplasmic: got1, got1l1; aspartate aminotransferase, mitochondrial: got2a.
* 4-Methyl-2-oxopentanoate <=> L-Leucine. L-Leucine + 2-Oxoglutarate <=> 4-Methyl-2-oxopentanoate + L-Glutamate (R01090, EC 2.6.1.42). Catalysed by branched-chain amino acid aminotransferase: bcat2, bcat1.
* 4-Methyl-2-oxopentanoate => 3-Methylbutanoyl-CoA. 4-Methyl-2-oxopentanoate + CoA + NAD+ <=> 3-Methylbutanoyl-CoA + CO2 + NADH + H+ (R01651, EC 1.2.1.25). Catalysed by 2-oxoisovalerate dehydrogenase E1 component subunit alpha: bckdha; 2-oxoisovalerate dehydrogenase E1 component subunit beta: bckdhb; dihydrolipoyl dehydrogenase: dldh; 2-oxoisovalerate dehydrogenase E2 component (dihydrolipoyl transacylase): dbt.
* L-Alanine <=> Pyruvate. L-Alanine + Glyoxylate <=> Pyruvate + Glycine (R00369, EC 2.6.1.44). Catalysed by alanine-glyoxylate transaminase / (R)-3-amino-2-methylpropionate-pyruvate transaminase: agxt2; alanine-glyoxylate transaminase / serine-glyoxylate transaminase / serine-pyruvate transaminase: agxtb (124394223), agxta (124394267).
* Links 2-Oxo-5-methylthiopentanoic acid and Homomethionine. 2-Oxo-5-methylthiopentanoic acid + L-Amino acid <=> Homomethionine + 2-Oxo acid (R08622, EC 2.6.1.-). Catalysed by branched-chain amino acid aminotransferase: bcat2, bcat1.
* Links 2-Oxo-6-methylthiohexanoic acid and Dihomomethionine. 2-Oxo-6-methylthiohexanoic acid + L-Amino acid <=> Dihomomethionine + 2-Oxo acid (R08626, EC 2.6.1.-). Catalysed by branched-chain amino acid aminotransferase: bcat2, bcat1.

Modules complete in this genome:
* Lysine degradation, lysine => saccharopine => acetoacetyl-CoA (M00032)
* Citrate cycle, first carbon oxidation, oxaloacetate => 2-oxoglutarate (M00010)
* Citrate cycle, second carbon oxidation, 2-oxoglutarate => oxaloacetate (M00011)
* Pyruvate oxidation, pyruvate => acetyl-CoA (M00307)
